AGORA2 Lactobacillus gasseri CECT 5714: Ubiquinone and other terpenoid-quinone biosynthesis
Organism: Lactobacillus gasseri CECT 5714
19 reactions and 1 gene.
Reactions are grouped by the subsystem they have in other AGORA2 strains.

1. Chorismate pyruvate lyase (CHRPL), EC 4.1.3.40
   chorismate → 4-hydroxybenzoate + Pyruvate  (cytoplasm)

2. Hydroxybenzoate octaprenyltransferase (HBZOPT), EC 2.5.1.39
   4-hydroxybenzoate + all-trans-Octaprenyl diphosphate → 3-Octaprenyl-4-hydroxybenzoate + Diphosphate  (cytoplasm)

3. Octaprenyl-hydroxybenzoate decarboxylase (OPHBDC), EC 4.1.1.-
   3-Octaprenyl-4-hydroxybenzoate + H+ → 2-Octaprenylphenol + CO2  (cytoplasm)

4. 2-Octaprenylphenol hydroxylase (anaerobic) (OPHHX3)
   2-Octaprenylphenol + 2 ATP + 3 H2O + NAD+ → 2-Octaprenyl-6-hydroxyphenol + 2 ADP + 3 H+ + NADH + 2 phosphate  (cytoplasm)

5. 2-octaprenyl-6-hydroxyphenol methylase (OHPHM), EC 2.1.1.222, 2.1.1.64
   2-Octaprenyl-6-hydroxyphenol + S-Adenosyl-L-methionine → 2-Octaprenyl-6-methoxyphenol + S-Adenosyl-L-homocysteine + H+  (cytoplasm)

6. 2-octaprenyl-6-methoxyphenol hydroxylase (anaerobic) (OMPHHX3), EC 1.14.13.-
   2-Octaprenyl-6-methoxyphenol + 2 ATP + 3 H2O + NAD+ → 2-Octaprenyl-6-methoxy-1,4-benzoquinol + 2 ADP + 3 H+ + NADH + 2 phosphate  (cytoplasm)

7. 2-Octaprenyl-6-methoxy-benzoquinol methylase (OMBZLM), EC 2.1.1.201
   2-Octaprenyl-6-methoxy-1,4-benzoquinol + S-Adenosyl-L-methionine → 2-Octaprenyl-3-methyl-6-methoxy- 1,4-benzoquinol + S-Adenosyl-L-homocysteine + H+  (cytoplasm)

8. 2-Octaprenyl-3-methyl-6-methoxy-1,4-benzoquinol hydroxylase (anaerobic) (OMMBLHX3), EC 1.14.13.-
   2-Octaprenyl-3-methyl-6-methoxy- 1,4-benzoquinol + 2 ATP + 3 H2O + NAD+ → 2-Octaprenyl-3-methyl-5-hydroxy-6-methoxy-1,4-benzoquinol + 2 ADP + 3 H+ + NADH + 2 phosphate  (cytoplasm)

9. 3-Dimethylubiquinonol 3-methyltransferase (DMQMT), EC 2.1.1.64
   2-Octaprenyl-3-methyl-5-hydroxy-6-methoxy-1,4-benzoquinol + S-Adenosyl-L-methionine → S-Adenosyl-L-homocysteine + H+ + Ubiquinol-8  (cytoplasm)

10. S-adenosylmethione:2-demthylmenaquinone methyltransferase (menaquinone 7), reversed (AMMQT7rev), EC 2.1.1.163
   S-Adenosyl-L-homocysteine + H+ + Menaquinone 7 → 2-Demethylmenaquinone 7 + S-Adenosyl-L-methionine  (cytoplasm)

11. 1,4-dihydroxy-2-naphthoate polyprenyltransferase (DHNAOT7), EC 2.5.1.74
   2-Demethylmenaquinone 7 + CO2 + NADH + Diphosphate → 1,4-Dihydroxy-2-naphthoate + all-trans-Heptaprenyl diphosphate + NAD+  (cytoplasm)

12. 1,4-dihydroxy-2-naphthoate octaprenyltransferase (EC 2.5.1.74) (DHNAOPT)
   1,4-Dihydroxy-2-naphthoate + Phytyl diphosphate ⇌ CO2 + Demethylphylloquinone + H+ + Diphosphate  (cytoplasm)
   Genes: WP_003657389.1

13. 1,4-dihydroxy-2-naphthoate octaprenyltransferase (DHNAOT4), EC 2.5.1.74
   1,4-Dihydroxy-2-naphthoate + H+ + all-trans-Octaprenyl diphosphate → 2-Demethylmenaquinol 8 + CO2 + Diphosphate  (cytoplasm)
   Genes: WP_003657389.1

14. S-adenosylmethione:2-demthylmenaquinone methyltransferase (menaquinone 8) (AMMQT8)
   2-Demethylmenaquinone 8 + S-Adenosyl-L-methionine → S-Adenosyl-L-homocysteine + H+ + Menaquinone 8  (cytoplasm)

15. 2 succinyl 6 hydroxy 2 4 cyclohexadiene 1 carboxylate synthase (2S6HCC), EC 4.2.99.20, 2.2.1.9
   2-Oxoglutarate + H+ + Isochorismate ⇌ 2-Succinyl-6-hydroxy-2,4-cyclohexadiene-1-carboxylate + CO2 + Pyruvate  (cytoplasm)

16. O-succinylbenzoate-CoA synthase (SUCBZS), EC 4.2.1.-
   2-Succinyl-6-hydroxy-2,4-cyclohexadiene-1-carboxylate → H2O + o-Succinylbenzoate  (cytoplasm)

17. o-succinylbenzoate-CoA ligase (SUCBZL), EC 6.2.1.26
   ATP + CoA + o-Succinylbenzoate → AMP + Diphosphate + O-Succinylbenzoyl-CoA  (cytoplasm)

18. naphthoate synthase (NPHS), EC 4.1.3.36
   O-Succinylbenzoyl-CoA → CoA + 1,4-Dihydroxy-2-naphthoate  (cytoplasm)

19. Isochorismate Synthase (ICHORSi)
   chorismate → Isochorismate  (cytoplasm)